Pathway: Biosynthesis of various alkaloids - Burkholderia sp. CCGE1001
KEGG pathway bug00996
Organism: Burkholderia sp. CCGE1001 (Prokaryotes > Bacteria > Betaproteobacteria > Burkholderia)
Genes are placed on KEGG's reference pathway by orthology. The organism may not use every step.
Class: Metabolism > Biosynthesis of other secondary metabolites

## Reactions
* Feruloyl-CoA => 4-Hydroxy-3-methoxyphenyl-beta-hydroxypropanoyl-CoA. Feruloyl-CoA + H2O <=> 4-Hydroxy-3-methoxyphenyl-beta-hydroxypropanoyl-CoA (R05772, EC 4.1.2.61). Catalysed by feruloyl-CoA hydratase/lyase: BC1001_3917.
* 4-Hydroxy-3-methoxyphenyl-beta-hydroxypropanoyl-CoA <=> 4-Hydroxy-3-methoxy-benzaldehyde + Acetyl-CoA (R05773, EC 4.1.2.61). Catalysed by feruloyl-CoA hydratase/lyase: BC1001_3917.
